28116.7 (emmamglass/PATHGENN): genome-scale metabolic model of Bacteroides ovatus
File 28116.7.sbml in the GitHub repository emmamglass/PATHGENN.

The model has 1162 reactions, 1234 metabolites and 1224 genes. Metabolites by compartment: cytosol 1185, extracellular 49.
The model file names no subsystems; reactions are grouped by the subsystem or pathway that their identifiers have in BiGG, VMH, KEGG or MetaCyc, so a group may be only a fragment of its pathway.

Subsystems (reactions, genes):
- Reactions with no subsystem: 100, 262
- Purine metabolism: 74, 94
- Pyrimidine metabolism: 63, 60
- Exchange and demand reactions: 50, 0
- Transport: 44, 0
- Fatty acid biosynthesis: 42, 30
- Arginine and proline metabolism: 28, 29
- Glycolysis / Gluconeogenesis: 24, 46
- Porphyrin and chlorophyll metabolism: 23, 31
- Glycine, serine and threonine metabolism: 23, 29
- Cysteine and methionine metabolism: 22, 40
- Galactose metabolism: 21, 85
- Fructose and mannose metabolism: 21, 36
- Ubiquinone and other terpenoid-quinone biosynthesis: 20, 26
- Metabolism of xenobiotics by cytochrome P450: 20, 3
- Pentose and glucuronate interconversions: 19, 24
- Phenylalanine, tyrosine and tryptophan biosynthesis: 18, 22
- Alanine, aspartate and glutamate metabolism: 18, 37
- Glycerophospholipid metabolism: 18, 29
- Pentose phosphate pathway: 18, 25
- Valine, leucine and isoleucine biosynthesis: 17, 10
- Folate biosynthesis: 17, 19
- Lipopolysaccharide biosynthesis: 17, 22
- One carbon pool by folate: 17, 13
- Nicotinate and nicotinamide metabolism: 16, 21
- Lysine biosynthesis: 15, 25
- Starch and sucrose metabolism: 15, 67
- Histidine metabolism: 14, 19
- Amino sugar and nucleotide sugar metabolism: 14, 49
- Vitamin B6 metabolism: 14, 10
- Pantothenate and CoA biosynthesis: 13, 14
- Pyruvate metabolism: 13, 18
- Terpenoid backbone biosynthesis: 12, 12
- Citrate cycle (TCA cycle): 11, 21
- Valine, leucine and isoleucine degradation: 11, 14
- Glyoxylate and dicarboxylate metabolism: 10, 20
- Riboflavin metabolism: 10, 12
- Drug metabolism - other enzymes: 10, 13
- Phenylalanine metabolism: 9, 17
- Propanoate metabolism: 9, 11
- Streptomycin biosynthesis: 8, 26
- Thiamine metabolism: 8, 19
- Methane metabolism: 8, 14
- Sphingolipid metabolism: 7, 79
- Biotin metabolism: 7, 8
- Chlorocyclohexane and chlorobenzene degradation: 7, 7
- Tryptophan metabolism: 7, 6
- Selenocompound metabolism: 6, 28
- Toluene degradation: 6, 7
- Inositol phosphate metabolism: 6, 13
- Sulfur metabolism: 6, 6
- Nitrogen metabolism: 6, 15
- Peptidoglycan biosynthesis: 6, 10
- Glucosinolate biosynthesis: 6, 1
- Glycerolipid metabolism: 5, 15
- Fatty Acid Degradation: 5, 4
- Butanoate metabolism: 5, 4
- Glutathione metabolism: 5, 10
- Carotenoid biosynthesis: 5, 1
- Taurine and hypotaurine metabolism: 4, 3
- Drug metabolism - cytochrome P450: 4, 3
- Tyrosine metabolism: 4, 3
- Primary bile acid biosynthesis: 4, 3
- Ascorbate and aldarate metabolism: 4, 5
- Benzoate degradation: 4, 3
- D-Glutamine and D-glutamate metabolism: 4, 4
- Fluorobenzoate degradation: 3, 6
- beta-Alanine metabolism: 3, 5
- Steroid hormone biosynthesis: 3, 2
- Retinol metabolism: 3, 2
- D-Alanine metabolism: 3, 5
- Monoterpenoid biosynthesis: 3, 1
- Styrene degradation: 3, 4
- dTDP-3-acetamido-alpha-D-fucose biosynthesis: 3, 3
- Lipoic acid metabolism: 3, 3
- fatty acid beta-oxidation II (peroxisome): 3, 3
- Phenylpropanoid biosynthesis: 2, 29
- Cyanoamino acid metabolism: 2, 28
- Chloroalkane and chloroalkene degradation: 2, 3
- Naphthalene degradation: 2, 1
- Phosphonate and phosphinate metabolism: 2, 2
- molybdenum cofactor biosynthesis: 2, 2
- Carbon fixation in photosynthetic organisms: 2, 4
- Limonene and pinene degradation: 2, 2
- Xylene degradation: 2, 1
- Butirosin and neomycin biosynthesis: 2, 6
- Aminobenzoate degradation: 2, 3
- Arachidonic acid metabolism: 2, 3
- capsaicin biosynthesis: 2, 0
- lactose degradation II: 1, 43
- Biosynthesis of unsaturated fatty acids: 1, 8
- beta-alanine biosynthesis II: 1, 3
- Glycosphingolipid biosynthesis - ganglio series: 1, 21
- C5-Branched dibasic acid metabolism: 1, 3
- cyanate degradation: 1, 2
- Penicillin and cephalosporin biosynthesis: 1, 3
- pyruvate fermentation to acetate and lactate I: 1, 2
- superpathway of cytosolic glycolysis (plants), pyruvate dehydrogenase and TCA cycle: 1, 3
- superpathway of (Kdo)2-lipid A biosynthesis: 1, 2
- Ether lipid metabolism: 1, 2
- enterobacterial common antigen biosynthesis: 1, 4
- Lysine degradation: 1, 1
- Biosynthesis of ansamycins: 1, 2
- Kdo transfer to lipid IVA III (Chlamydia): 1, 2
- Caprolactam degradation: 1, 2
- N-Glycan biosynthesis: 1, 4
- superpathway of seleno-compound metabolism: 1, 3
- 1D-myo-inositol hexakisphosphate biosynthesis III (Spirodela polyrrhiza): 1, 1
- Flavone and flavonol biosynthesis: 1, 2
- Polycyclic aromatic hydrocarbon degradation: 1, 1
- Rapoport-Luebering glycolytic shunt: 1, 1
- Biosynthesis of type II polyketide products: 1, 1
- Fatty acid elongation: 1, 1
- L-methionine biosynthesis IV (archaea): 1, 0
- L-lysine biosynthesis I: 1, 0
- superpathway of fatty acid biosynthesis initiation (E. coli): 1, 0
- iron reduction and absorption: 1, 0
- nitrogen fixation I (ferredoxin): 1, 0

Biomass reaction Biomass Reaction: 0.4 Protein biosynthesis + 0.15 RNA transcription + 0.05 DNA replication + 0.05 Lipid + 0.2 Cofactor Pool + 20 H2O + 20 ATP => Biomass + 20 ADP + 20 Phosphate